retinol biosynthesis in an organism or community that the file does not name
Subsystem of bsubtilis (hollowjellyfish0405/GEM-Analysis-gapseq-AlphaGEM-Zebrafish), a genome-scale metabolic model of an organism or community that the file does not name. It holds 10 reactions and 5 genes.

- H2O + Retinol palmitate <=> H+ + Palmitate + Retinol in the cytosol. Retinyl-palmitate palmitohydrolase (EC 3.1.1.1), encoded by sp_O31452_O31452 or sp_O32232_O32232 or sp_P96688_P96688. KEGG R02368; MetaNetX MNXR107469.
- H2O + Cocaine <=> H+ + Benzoate + Methyl ecgonine in the cytosol. cocaine benzoylhydrolase (EC 3.1.1.1), encoded by sp_O31452_O31452 or sp_O32232_O32232 or sp_P96688_P96688. KEGG R06728; MetaNetX MNXR110488.
- H2O + Triglyceride <=> H+ + 1,2-Diacyl-sn-glycerol + Carboxylic acid in the cytosol. triacylglycerol acylhydrolase (EC 3.1.1.34, 3.1.1.3), encoded by sp_P37957_P37957 or sp_Q79F14_Q79F14. KEGG R01369, R02250; MetaNetX MNXR106954.
- H2O + 1,2-Diacyl-sn-glycerol <=> H+ + Carboxylic acid + Glyceride in the cytosol. 1,2-Diacyl-sn-glycerol acylhydrolase (EC 3.1.1.34, 3.1.1.3), encoded by sp_P37957_P37957 or sp_Q79F14_Q79F14. KEGG R02687, R05209; MetaNetX MNXR107668.
- H2O + 1,2-Diacyl-sn-glycerol <=> H+ + Carboxylic acid + 2-Glyceride in the cytosol. 1,2-Diacyl-sn-glycerol acylhydrolase (EC 3.1.1.34, 3.1.1.3), encoded by sp_P37957_P37957 or sp_Q79F14_Q79F14. KEGG R02688; MetaNetX MNXR107669.
- H2O + Lidocaine <=> H+ + 2,6-DMA + N,N-Diethylglycine in the cytosol. Lidocaine amidohydrolase (EC 3.1.1.1), encoded by sp_O31452_O31452 or sp_O32232_O32232 or sp_P96688_P96688. KEGG R08300; MetaNetX MNXR101066.
- H2O + Monoethylglycinexylidide <=> H+ + N-Ethylglycine + 2,6-DMA in the cytosol. Monoethylglycinexylidide amidohydrolase (EC 3.1.1.1), encoded by sp_O31452_O31452 or sp_O32232_O32232 or sp_P96688_P96688. KEGG R08295; MetaNetX MNXR101454.
- H2O + Capecitabine => CO2 + 5'-Deoxy-5-fluorocytidine + 1-Pentanol in the cytosol. capecitabine hydrolase (EC 3.1.1.1), encoded by sp_O31452_O31452 or sp_O32232_O32232 or sp_P96688_P96688. KEGG R08220; MetaNetX MNXR111784.
- H2O + Irinotecan <=> H+ + SN-38 + 1,4'-Bipiperidine-1'-carboxylic acid in the cytosol. rxn12028 (EC 3.1.1.1), encoded by sp_O31452_O31452 or sp_O32232_O32232 or sp_P96688_P96688. KEGG R08255; MetaNetX MNXR111810.
- H2O + NPC <=> H+ + SN-38 + 4-Amino-1-piperidinecarboxylic acid in the cytosol. rxn12030 (EC 3.1.1.1), encoded by sp_O31452_O31452 or sp_O32232_O32232 or sp_P96688_P96688. KEGG R08258; MetaNetX MNXR111813.

Genes: sp_O31452_O31452, sp_O32232_O32232, sp_P96688_P96688, sp_P37957_P37957, sp_Q79F14_Q79F14